blankName (saracardoso/Metabolic_Models): Acylglycerides metabolism
Organism: Homo sapiens
21 reactions and 39 genes.

1. MAR00001, EC 3.1.1.34, 3.1.1.23
   chylomicron → chylomicron remnant + 77243 TAG-chylomicron pool  (extracellular)
   Genes: MGLL or ABHD12 or SDC1 or HSPG2 or ABHD6 or LPL or GPIHBP1
   Evidence: PMID 3942763, 1279089, 5057882, 8728311, 16200213 Closed in the default model.

2. MAR00002, EC 3.1.1.34
   H2O + TAG-chylomicron pool → 1,2-diacylglycerol-chylomicron pool + fatty acid-chylomicron pool  (extracellular)
   Genes: LPL
   KEGG R02250 Closed in the default model.

3. MAR00003, EC 3.1.1.3
   1,2-diacylglycerol-chylomicron pool + H2O → 1-acylglycerol-chylomicron pool + fatty acid-chylomicron pool  (extracellular)
   Genes: PNPLA4 or LIPE or PNPLA3 or LIPG or AADAC or DAGLA or DAGLB or LIPC or CEL or PNLIP or PNPLA2 or LIPF or PNLIPRP1 or PNLIPRP3 or PNLIPRP2
   Evidence: PMID 11040182, 1379598, 11812220, 15224187
   KEGG R02687 Closed in the default model.

4. MAR00005, EC 3.1.1.23
   1-acylglycerol-chylomicron pool + H2O → glycerol + fatty acid-chylomicron pool  (cytosol)
   Genes: MGLL or ABHD12 or ABHD6
   Evidence: PMID 2318975, 15272052, 8526865, 889853, 9341166
   KEGG R01351 Closed in the default model.

5. MAR00449, EC 1.1.5.3
   FAD + sn-glycerol-3-phosphate → DHAP + FADH2  (mitochondria)
   Genes: GPD2
   Evidence: PMID 7821823, 8687421, 8163052
   KEGG R00848; MetaNetX MNXR99875

6. MAR00668, EC 3.1.1.3
   1,2-diacylglycerol-LD-PI pool + H2O → 1-acylglycerol-LD-PI pool + H+ + fatty acid pool  (cytosol)
   Genes: PNPLA4 or LIPE or PNPLA3 or LIPG or AADAC or DAGLA or DAGLB or LIPC or CEL or PNLIP or PNPLA2 or LIPF or PNLIPRP1 or PNLIPRP3 or PNLIPRP2
   Evidence: PMID 11812220, 15224187
   KEGG R02687

7. MAR00683, EC 3.1.1.23
   1-acylglycerol-LD-PI pool + H2O → glycerol + H+ + fatty acid pool  (cytosol)
   Genes: MGLL or ABHD12 or ABHD6
   Evidence: PMID 15272052, 8526865, 889853, 9341166
   KEGG R01351

8. MAR00669, EC 3.1.1.3
   1,2-diacylglycerol-LD-PC pool + H2O → 1-acylglycerol-LD-PC pool + H+ + fatty acid pool  (cytosol)
   Genes: PNPLA4 or LIPE or PNPLA3 or LIPG or AADAC or DAGLA or DAGLB or LIPC or CEL or PNLIP or PNPLA2 or LIPF or PNLIPRP1 or PNLIPRP3 or PNLIPRP2
   Evidence: PMID 11812220, 15224187
   KEGG R02687

9. MAR00680, EC 3.1.1.23
   1-acylglycerol-LD-PC pool + H2O → glycerol + H+ + fatty acid pool  (cytosol)
   Genes: MGLL or ABHD12 or ABHD6
   Evidence: PMID 15272052, 8526865, 889853, 9341166
   KEGG R01351 Closed in the default model.

10. MAR00670, EC 3.1.1.3
   1,2-diacylglycerol-LD-PE pool + H2O → 1-acylglycerol-LD-PE pool + H+ + fatty acid pool  (cytosol)
   Genes: PNPLA4 or LIPE or PNPLA3 or LIPG or AADAC or DAGLA or DAGLB or LIPC or CEL or PNLIP or PNPLA2 or LIPF or PNLIPRP1 or PNLIPRP3 or PNLIPRP2
   Evidence: PMID 11812220, 15224187
   KEGG R02687

11. MAR00681, EC 3.1.1.23
   1-acylglycerol-LD-PE pool + H2O → glycerol + H+ + fatty acid pool  (cytosol)
   Genes: MGLL or ABHD12 or ABHD6
   Evidence: PMID 15272052, 8526865, 889853, 9341166
   KEGG R01351 Closed in the default model.

12. MAR00671, EC 3.1.1.3
   1,2-diacylglycerol-LD-PS pool + H2O → 1-acylglycerol-LD-PS pool + H+ + fatty acid pool  (cytosol)
   Genes: PNPLA4 or LIPE or PNPLA3 or LIPG or AADAC or DAGLA or DAGLB or LIPC or CEL or PNLIP or PNPLA2 or LIPF or PNLIPRP1 or PNLIPRP3 or PNLIPRP2
   Evidence: PMID 11812220, 15224187
   KEGG R02687

13. MAR00682, EC 3.1.1.23
   1-acylglycerol-LD-PS pool + H2O → glycerol + H+ + fatty acid pool  (cytosol)
   Genes: MGLL or ABHD12 or ABHD6
   Evidence: PMID 15272052, 8526865, 889853, 9341166
   KEGG R01351 Closed in the default model.

14. MAR00672, EC 3.1.1.3
   1,2-diacylglycerol-LD-SM pool + H2O → 1-acylglycerol-LD-SM pool + H+ + fatty acid pool  (cytosol)
   Genes: PNPLA4 or LIPE or PNPLA3 or LIPG or AADAC or DAGLA or DAGLB or LIPC or CEL or PNLIP or PNPLA2 or LIPF or PNLIPRP1 or PNLIPRP3 or PNLIPRP2
   Evidence: PMID 11812220, 15224187
   KEGG R02687

15. MAR00684, EC 3.1.1.23
   1-acylglycerol-LD-SM pool + H2O → glycerol + H+ + fatty acid pool  (cytosol)
   Genes: MGLL or ABHD12 or ABHD6
   Evidence: PMID 15272052, 8526865, 889853, 9341166
   KEGG R01351 Closed in the default model.

16. MAR07588, EC 2.3.1.42
   DHAP + acyl-CoA pool → acylglycerone-phosphate + CoA  (cytosol)
   Genes: GNPAT
   KEGG R01013; MetaNetX MNXR97362

17. MAR00604, EC 2.7.1.107
   1,2-diacylglycerol-LD-TAG pool + ATP → ADP + H+ + phosphatidate-LD-TAG pool  (cytosol)
   Genes: DGKG or DGKA or DGKD or DGKH or DGKB or DGKQ or DGKZ or DGKE or DGKI or DGKK
   KEGG R02240 Closed in the default model.

18. MAR00605, EC 2.3.1.20, 2.3.1.22
   1,2-diacylglycerol-LD-TAG pool + acyl-CoA pool → CoA + TAG-LD pool  (cytosol)
   Genes: DGAT2 or MOGAT3 or MOGAT1 or MOGAT2 or DGAT1
   Evidence: PMID 9789033
   KEGG R02251 Closed in the default model.

19. MAR00665, EC 3.1.1.3
   H2O + TAG-LD pool → 1,2-diacylglycerol-LD-TAG pool + H+ + fatty acid pool  (cytosol)
   Genes: PNPLA4 or LIPE or PNPLA3 or LIPG or AADAC or DAGLA or DAGLB or LIPC or CEL or PNLIP or PNPLA2 or LIPF or PNLIPRP1 or PNLIPRP3 or PNLIPRP2
   Evidence: PMID 11812220, 15224187
   KEGG R02250 Closed in the default model.

20. MAR00667, EC 3.1.1.3
   1,2-diacylglycerol-LD-TAG pool + H2O → 1-acylglycerol-LD-TG1 pool + H+ + fatty acid pool  (cytosol)
   Genes: PNPLA4 or LIPE or PNPLA3 or LIPG or AADAC or DAGLA or DAGLB or LIPC or CEL or PNLIP or PNPLA2 or LIPF or PNLIPRP1 or PNLIPRP3 or PNLIPRP2
   Evidence: PMID 11812220, 15224187
   KEGG R02687

21. MAR00679, EC 3.1.1.23
   1-acylglycerol-LD-TG1 pool + H2O → glycerol + H+ + fatty acid pool  (cytosol)
   Genes: MGLL or ABHD12 or ABHD6
   Evidence: PMID 15272052, 8526865, 889853, 9341166
   KEGG R01351 Closed in the default model.

Genes: MGLL, ABHD12, SDC1, HSPG2, ABHD6, LPL, GPIHBP1, PNPLA4, LIPE, PNPLA3, LIPG, AADAC, DAGLA, DAGLB, LIPC, CEL, PNLIP, PNPLA2, LIPF, PNLIPRP1, PNLIPRP3, PNLIPRP2, GPD2, DGKG, DGKA, DGKD, DGKH, DGKB, DGKQ, DGKZ, DGKE, DGKI, DGKK, DGAT2, MOGAT3, MOGAT1, MOGAT2, DGAT1, GNPAT